Cardiolipin Biosynthesis CL(12:0/i-16:0/23:0/23:0) (SMP0621178)

Organism: Rattus norvegicus
Category: Metabolite Pathway / Metabolic
Propagated by homology from SMP0194251

Summary
Cardiolipin (CL) is an important component of the inner mitochondrial membrane where it constitutes about 20% of the total lipid composition. It is essential for the optimal function of numerous enzymes that are involved in mitochondrial energy metabolism (Wikipedia). Cardiolipin biosynthesis occurs mainly in the mitochondria, but there also exists an alternative synthesis route for CDP-diacylglycerol that takes place in the endoplasmic reticulum. This second route may supplement this pathway. All membrane-localized enzymes are coloured dark green in the image. First, dihydroxyacetone phosphate (or glycerone phosphate) from glycolysis is used by the cytosolic enzyme glycerol-3-phosphate dehydrogenase [NAD(+)] to synthesize sn-glycerol 3-phosphate. Second, the mitochondrial outer membrane enzyme glycerol-3-phosphate acyltransferase esterifies an acyl-group to the sn-1 position of sn-glycerol 3-phosphate to form 1-acyl-sn-glycerol 3-phosphate (lysophosphatidic acid or LPA). Third, the enzyme 1-acyl-sn-glycerol-3-phosphate acyltransferase converts LPA into phosphatidic acid (PA or 1,2-diacyl-sn-glycerol 3-phosphate) by esterifying an acyl-group to the sn-2 position of the glycerol backbone. PA is then transferred to the inner mitochondrial membrane to continue cardiolipin synthesis. Fourth, magnesium-dependent phosphatidate cytidylyltransferase catalyzes the conversion of PA into CDP-diacylglycerol. Fifth, CDP-diacylglycerol--glycerol-3-phosphate 3-phosphatidyltransferase synthesizes phosphatidylglycerophosphate (PGP). Sixth, phosphatidylglycerophosphatase and protein-tyrosine phosphatase dephosphorylates PGP to form phosphatidylglycerol (PG). Last, cardiolipin synthase catalyzes the synthesis of cardiolipin by transferring a phosphatidyl group from a second CDP-diacylglycerol to PG. It requires a divalent metal cation cofactor.

References
PMID 15057822, PMID 22673903, PMID 15489334, PMID 15632090